Glyoxylate and dicarboxylate metabolism in Aeromonas hydrophila 14
Subsystem of AGORA2 Aeromonas hydrophila 14, a genome-scale metabolic model of Aeromonas hydrophila 14, version 2.01. It holds 9 reactions and 20 genes.

reaction | equation | compartment | EC | gene rule | PMID
2H3OGL: 2-Hydroxy-3-oxoadipate glyoxylate-lyase (carboxylating) | 2-Hydroxy-3-oxoadipate + CO2 <-> 2-Oxoglutarate + glyoxylate + H+ | cytosol | - | WP_017765199.1 or IC34_RS08940 | -
GLXO1: Glyoxylate Oxidase | glyoxylate + H2O + NAD+ -> 2 H+ + NADH + oxalate(2-) | cytosol | - | WP_026139210.1 or IC34_RS06660 or IC34_RS11250 or IC34_RS00060 | -
GLXOR: Glyoxylate:NADP+ oxidoreductase (CoA-oxalylating) | CoA + glyoxylate + NADP+ <-> NADPH + oxalyl-CoA | cytosol | - | WP_017765090.1 or WP_017765084.1 or WP_048018414.1 | -
GLXS: Glyoxylate synthase, reversible | CoA + H+ + L-malate <-> Acetyl-CoA + glyoxylate + H2O | cytosol | 2.3.3.9 | 1268074.3.827_44.peg | -
GLYCLTDx: Glycolate dehydrogenase (NAD) | glyoxylate + H+ + NADH -> glycolate + NAD+ | cytosol | 1.1.1.26 | WP_010633165.1 | -
3HBCOAOX: (R)-3-Hydroxybutanoyl-CoA:NADP+ oxidoreductase | (R)-3-hydroxybutanoyl-CoA(4-) + NADP+ <-> Acetoacetyl-CoA + H+ + NADPH | cytosol | - | IC34_RS05255 or IC34_RS05255 | -
FDH: Formate Dehydrogenase | Formate + NAD+ -> CO2 + NADH | cytosol | 1.2.1.2 | IC34_RS04915 or IC34_RS11960 or IC34_RS09415 | -
GLYCK2: Glycerate Kinase | ATP + D-glycerate -> D-Glycerate 2-phosphate + ADP + H+ | cytosol | 2.7.1.165, 2.7.1.31 | WP_017765417.1 or IC34_RS06900 or WP_017764131.1 or IC34_RS19770 | -
PGLYCP: Phosphoglycolate Phosphatase | 2-phosphonatoglycolate(3-) + H2O -> glycolate + phosphate | cytosol | 3.1.3.18 | IC34_RS09700 | -